One subsystem of GCA_010669225.1 (dienerlab/2026_strain_course), a genome-scale metabolic model of an organism or community that the file does not name: 10 reactions and 2 genes.

- 7 Isopentenyldiphosphate + trans,trans,cis-Geranylgeranyl diphosphate → 7 PPi + 7 H+ + Bactoprenyl diphosphate in the cytosol. (2E,6E)-farnesyl-diphosphate:isopentenyl-diphosphate cistransferase (adding 8 isopentenyl units) (EC 2.5.1.31), encoded by CP048627_1_798.
- H2O + Bactoprenyl diphosphate → Phosphate + 2 H+ + Undecaprenylphosphate in the cytosol. Undecaprenyl-diphosphate phosphohydrolase (EC 3.6.1.27), encoded by CP048627_1_2360.
- 8 Isopentenyldiphosphate + Farnesyldiphosphate → 8 PPi + 8 H+ + Bactoprenyl diphosphate in the cytosol. Undecaprenyl diphosphate synthase (EC 2.5.1.31), encoded by CP048627_1_798. KEGG R06447; MetaNetX MNXR110252.
- H+ + Isopentenyldiphosphate + trans,trans,cis-Geranylgeranyl diphosphate → PPi + ditrans,dicis-Pentaprenyl diphosphate in the cytosol. trans,trans,cis-geranylgeranyl-diphosphate:isopentenyl-diphosphate (EC 2.5.1.31), encoded by CP048627_1_798.
- Isopentenyldiphosphate + ditrans,dicis-Pentaprenyl diphosphate → PPi + H+ + ditrans,tricis-Hexaprenyl diphosphate in the cytosol. ditrans,dicis-pentaprenyl-diphosphate:isopentenyl-diphosphate (EC 2.5.1.31), encoded by CP048627_1_798.
- Isopentenyldiphosphate + ditrans,tricis-Hexaprenyl diphosphate → PPi + H+ + ditrans,tetracis-Heptaprenyl diphosphate in the cytosol. ditrans,tricis-hexaprenyl-diphosphate:isopentenyl-diphosphate (EC 2.5.1.31), encoded by CP048627_1_798.
- Isopentenyldiphosphate + ditrans,tetracis-Heptaprenyl diphosphate → PPi + H+ + ditrans,pentacis-Octaprenyl diphosphate in the cytosol. ditrans,tetracis-heptaprenyl-diphosphate:isopentenyl-diphosphate (EC 2.5.1.31), encoded by CP048627_1_798.
- Isopentenyldiphosphate + ditrans,pentacis-Octaprenyl diphosphate → PPi + H+ + ditrans,hexacis-Nonaprenyl diphosphate in the cytosol. ditrans,pentacis-octaprenyl-diphosphate:isopentenyl-diphosphate (EC 2.5.1.31), encoded by CP048627_1_798.
- Isopentenyldiphosphate + ditrans,hexacis-Nonaprenyl diphosphate → PPi + 3 H+ + all trans Decaprenyl diphosphate in the cytosol. ditrans,hexacis-nonaprenyl-diphosphate:isopentenyl-diphosphate (EC 2.5.1.31), encoded by CP048627_1_798.
- Isopentenyldiphosphate + all trans Decaprenyl diphosphate → PPi + H+ + Bactoprenyl diphosphate in the cytosol. Di-trans-poly-cis-decaprenylcistransferase (EC 2.5.1.31), encoded by CP048627_1_798.

Subsystem: di-trans,poly-cis-undecaprenyl phosphate biosynthesis